CoA synthesis in Enterococcus gallinarum EG2
Subsystem of AGORA2 Enterococcus gallinarum EG2, a genome-scale metabolic model of Enterococcus gallinarum EG2, version 2.01. It holds 10 reactions and 10 genes.

1. 2 dehydropantoate formaldehyde lyase 3 methyl 2 oxobutanoate forming
   2-Dehydropantoate <=> 3-methyl-2-oxobutanoate + formaldehyde  (cytosol)
   Genes: g.2381.peg.311
   MetaNetX MNXR7147

2. acyl-carrier protein synthase, EC 2.7.8.7
   apoprotein + CoA => acyl carrier protein + H+ + adenosine 3,5-bismonophosphate(4-)  (cytosol)
   Genes: ((g.2381.peg.1934)) or ((g.2381.peg.1207))
   MetaNetX MNXR81542

3. 2-dehydropantoate 2-reductase, EC 1.1.1.169
   2-Dehydropantoate + H+ + NADPH => NADP+ + (R)-Pantoate  (cytosol)
   Genes: 565653.4.2475.peg

4. Pantothenate Kinase, EC 2.7.1.33
   ATP + (R)-Pantothenate => D-4-Phosphopantothenate + ADP + H+  (cytosol)
   Genes: 565653.4.1958_7.peg
   Rhea 16376; KEGG R03018; MetaNetX MNXR103050

5. Phosphopantothenate-Cysteine Ligase, EC 6.3.2.-, 6.3.2.5
   D-4-Phosphopantothenate + ATP + L-cysteine => N-((R)-4-Phosphopantothenoyl)-L-cysteine + AMP + H+ + Diphosphate  (cytosol)
   Genes: 565653.4.peg.1610
   Rhea 25159; KEGG R04230; MetaNetX MNXR103120

6. Phosphopantothenoylcysteine Decarboxylase, EC 4.1.1.36
   N-((R)-4-Phosphopantothenoyl)-L-cysteine + H+ => CO2 + Pantetheine 4-phosphate  (cytosol)
   Genes: 565653.4.1609.peg
   Rhea 16796; KEGG R03269; MetaNetX MNXR103098

7. Phosphopantetheine Adenylyltransferase (Ec 2.7.7.3)
   ATP + H+ + Pantetheine 4-phosphate => Dephospho-CoA + Diphosphate  (cytosol)
   Genes: 565653.4.76_15.peg
   MetaNetX MNXR4514

8. Dephospho Coenzyme A Kinase, EC 2.7.1.24
   ATP + Dephospho-CoA => ADP + CoA + H+  (cytosol)
   Genes: 565653.4.88_12.peg
   Rhea 18248; KEGG R00130; MetaNetX MNXR97762

9. ATP:Pantothenate 4-Phosphotransferase, EC 2.7.1.33
   ATP + pantetheine <=> ADP + H+ + Pantetheine 4-phosphate  (cytosol)
   Genes: 565653.4.1958_7.peg
   MetaNetX MNXR5843

10. (R)-4-Phosphopantothenate:L-Cysteine Ligase Ec:6.3.2.5
   D-4-Phosphopantothenate + CTP + L-cysteine => N-((R)-4-Phosphopantothenoyl)-L-cysteine + CMP + H+ + Diphosphate  (cytosol)
   Genes: 565653.4.1610.peg
   MetaNetX MNXR4400

Genes: g.2381.peg.311, g.2381.peg.1934, g.2381.peg.1207, 565653.4.88_12.peg, 565653.4.2475.peg, 565653.4.1958_7.peg, 565653.4.1609.peg, 565653.4.peg.1610, 565653.4.76_15.peg, 565653.4.1610.peg